A KEGG organism pathway
Organism: Pseudomonas sp. UW4 (Prokaryotes > Bacteria > other Gammaproteobacteria > Pseudomonas) (part 5 of 10)
The steps and any description are KEGG's general ones. This genome's genes are matched to them by orthology.

[Reaction sequence 62]
(3) Phenylpyruvate <=> L-Phenylalanine. L-Phenylalanine + 2-Oxoglutarate <=> Phenylpyruvate + L-Glutamate (R00694, EC 2.6.1.1, 2.6.1.57, 2.6.1.9). Catalysed by aspartate aminotransferase: PputUW4_03334; aspartate aminotransferase: PputUW4_03915; histidinol-phosphate aminotransferase: hisC1, hisC2, PputUW4_01810; aromatic-amino-acid transaminase: PputUW4_03469.

[Reaction sequence 63]
(1) Chorismate <=> Prephenate. Reaction R01715 (PputUW4_01885, pheA), as in step 1 of reaction sequence 62.
(2) Prephenate <=> L-Arogenate. Oxaloacetate + L-Arogenate <=> L-Aspartate + Prephenate (R01731, EC 2.6.1.57). Catalysed by aromatic-amino-acid transaminase: PputUW4_03469.
(3) L-Arogenate <=> L-Tyrosine. L-Arogenate + NAD+ <=> L-Tyrosine + CO2 + NADH + H+ (R00732, EC 1.3.1.43). Catalysed by cyclohexadieny/prephenate dehydrogenase / 3-phosphoshikimate 1-carboxyvinyltransferase: aroA.

[Reaction sequence 64]
(1) L-Glutamate <=> L-Glutamyl 5-phosphate. ATP + L-Glutamate <=> ADP + L-Glutamyl 5-phosphate (R00239, EC 2.7.2.11). Catalysed by glutamate 5-kinase: proB (PputUW4_04673).
(2) L-Glutamyl 5-phosphate <=> L-Glutamate 5-semialdehyde. L-Glutamate 5-semialdehyde + Orthophosphate + NADP+ <=> L-Glutamyl 5-phosphate + NADPH + H+ (R03313, EC 1.2.1.41). Catalysed by glutamate-5-semialdehyde dehydrogenase: proA1 (PputUW4_03017), proA2 (PputUW4_04787).
(3) L-Glutamate 5-semialdehyde <=> (S)-1-Pyrroline-5-carboxylate. L-Glutamate 5-semialdehyde <=> (S)-1-Pyrroline-5-carboxylate + H2O (R03314). Non-enzymatic.
(4) (S)-1-Pyrroline-5-carboxylate <=> L-Proline. L-Proline + NADP+ <=> (S)-1-Pyrroline-5-carboxylate + NADPH + H+ (R01251, EC 1.5.1.2). Catalysed by pyrroline-5-carboxylate reductase: PputUW4_03846, proC (PputUW4_05117).

[Reaction sequence 65]
(1) alpha-D-Glucose <=> alpha-D-Glucose 6-phosphate. ATP + alpha-D-Glucose <=> ADP + alpha-D-Glucose 6-phosphate (R01786, EC 2.7.1.2). Catalysed by glucokinase: glk (PputUW4_04261).
(2) alpha-D-Glucose 6-phosphate <=> D-Glucose 1-phosphate. D-Glucose 1-phosphate <=> alpha-D-Glucose 6-phosphate (R00959, EC 5.4.2.2). Catalysed by phosphoglucomutase: pgm (PputUW4_02541); phosphomannomutase / phosphoglucomutase: algC.
(3) D-Glucose 1-phosphate <=> UDP-glucose. UTP + D-Glucose 1-phosphate <=> Diphosphate + UDP-glucose (R00289, EC 2.7.7.9). Catalysed by UTP--glucose-1-phosphate uridylyltransferase: galU (PputUW4_02411).

[Reaction sequence 66]
(1) Choline <=> Betaine aldehyde. Choline + Acceptor <=> Betaine aldehyde + Reduced acceptor (R01025, EC 1.1.99.1). Catalysed by choline dehydrogenase: betA1 (PputUW4_01870), PputUW4_02213, betA2 (PputUW4_05048).
(2) Betaine aldehyde <=> Betaine. Betaine aldehyde + NAD+ + H2O <=> Betaine + NADH + 2 H+ (R02565, EC 1.2.1.8). Catalysed by betaine-aldehyde dehydrogenase: PputUW4_03042, PputUW4_03139, PputUW4_04354, betB (PputUW4_05047). Alternatively: Betaine aldehyde + NADP+ + H2O <=> Betaine + NADPH + 2 H+ (R02566, EC 1.2.1.8). Catalysed by betaine-aldehyde dehydrogenase: PputUW4_03042, PputUW4_03139, PputUW4_04354, betB.

[Reaction sequence 67]
(1) Nitrate <=> Nitrite. Nitrite + Acceptor + H2O <=> Nitrate + Reduced acceptor (R00798, EC 1.7.99.-). Catalysed by assimilatory nitrate reductase catalytic subunit: nasC (PputUW4_03644).
(2) Nitrite <=> Ammonia. Ammonia + 3 NAD+ + 2 H2O <=> Nitrite + 3 NADH + 3 H+ (R00787, EC 1.7.1.4). Catalysed by nitrite reductase [NAD(P)H] small subunit: nasE (PputUW4_03643); nitrite reductase [NAD(P)H] large subunit: nasD (PputUW4_03642). Alternatively: Ammonia + 3 NADP+ + 2 H2O <=> Nitrite + 3 NADPH + 3 H+ (R00789, EC 1.7.1.4). Catalysed by nitrite reductase [NAD(P)H] small subunit: nasE; nitrite reductase [NAD(P)H] large subunit: nasD.

[Reaction sequence 68]
(1) Phosphatidate <=> CDP-diacylglycerol. CTP + Phosphatidate <=> Diphosphate + CDP-diacylglycerol (R01799, EC 2.7.7.41). Catalysed by phosphatidate cytidylyltransferase: cdsA (PputUW4_01093), PputUW4_03459.
(2) CDP-diacylglycerol <=> Phosphatidylserine. CDP-diacylglycerol + L-Serine <=> CMP + Phosphatidylserine (R01800, EC 2.7.8.8). Catalysed by CDP-diacylglycerol---serine O-phosphatidyltransferase: PputUW4_02783; CDP-diacylglycerol---serine O-phosphatidyltransferase: pssA (PputUW4_04610).
(3) Phosphatidylserine <=> Phosphatidylethanolamine. Phosphatidylserine <=> Phosphatidylethanolamine + CO2 (R02055, EC 4.1.1.65). Catalysed by phosphatidylserine decarboxylase: psd (PputUW4_00435).

[Reaction sequence 69]
(1) Carbamoyl phosphate + L-Ornithine <=> L-Citrulline. Carbamoyl phosphate + L-Ornithine <=> Orthophosphate + L-Citrulline (R01398, EC 2.1.3.3). Catalysed by ornithine carbamoyltransferase: argF1 (PputUW4_04276), argF2 (PputUW4_04411).
(2) L-Citrulline + L-Aspartate <=> N-(L-Arginino)succinate. ATP + L-Citrulline + L-Aspartate <=> AMP + Diphosphate + N-(L-Arginino)succinate (R01954, EC 6.3.4.5). Catalysed by argininosuccinate synthase: argG (PputUW4_04402).
(3) N-(L-Arginino)succinate <=> L-Arginine + Fumarate. N-(L-Arginino)succinate <=> Fumarate + L-Arginine (R01086, EC 4.3.2.1). Catalysed by argininosuccinate lyase: argH (PputUW4_05277).

[Reaction sequence 70]
(1) D-Arginine <=> 5-Guanidino-2-oxopentanoate. D-Arginine + Acceptor + H2O <=> 5-Guanidino-2-oxopentanoate + Ammonia + Reduced acceptor (R11018, EC 1.4.99.6). Catalysed by D-arginine dehydrogenase: PputUW4_04462.
(2) 5-Guanidino-2-oxopentanoate <=> L-Arginine. 5-Guanidino-2-oxopentanoate + NADH + H+ + Ammonia <=> L-Arginine + NAD+ + H2O (R11031, EC 1.4.1.25). Catalysed by L-arginine dehydrogenase: PputUW4_04461. Alternatively: 5-Guanidino-2-oxopentanoate + NADPH + H+ + Ammonia <=> L-Arginine + NADP+ + H2O (R11032, EC 1.4.1.25). Catalysed by L-arginine dehydrogenase: PputUW4_04461.

[Reaction sequence 71]
(1) UDP-N-acetyl-alpha-D-glucosamine <=> UDP-2-acetamido-4-dehydro-2,6-dideoxyglucose. UDP-N-acetyl-alpha-D-glucosamine <=> UDP-2-acetamido-4-dehydro-2,6-dideoxyglucose + H2O (R10266, EC 4.2.1.135). Catalysed by UDP-N-acetylglucosamine 4,6-dehydratase: capD2 (PputUW4_01380).
(2) UDP-2-acetamido-4-dehydro-2,6-dideoxyglucose <=> UDP-2-acetamido-2,6-dideoxy-alpha-D-glucose. UDP-2-acetamido-4-dehydro-2,6-dideoxyglucose + NADPH + H+ <=> UDP-2-acetamido-2,6-dideoxy-alpha-D-glucose + NADP+ (R12556, EC 1.1.1.426). Catalysed by UDP-N-acetyl-alpha-D-quinovosamine dehydrogenase: galE1 (PputUW4_01378). Alternatively: UDP-2-acetamido-4-dehydro-2,6-dideoxyglucose + NADH + H+ <=> UDP-2-acetamido-2,6-dideoxy-alpha-D-glucose + NAD+ (R12760, EC 1.1.1.426). Catalysed by UDP-N-acetyl-alpha-D-quinovosamine dehydrogenase: galE1.

[Reaction sequence 72]
(1) GDP-mannose <=> GDP-4-dehydro-6-deoxy-D-mannose. Reaction R00888 (gmd), as in step 4 of reaction sequence 45.
(2) GDP-4-dehydro-6-deoxy-D-mannose <=> GDP-6-deoxy-D-mannose. GDP-6-deoxy-D-mannose + NAD+ <=> GDP-4-dehydro-6-deoxy-D-mannose + NADH + H+ (R03397, EC 1.1.1.281). Catalysed by GDP-4-dehydro-6-deoxy-D-mannose reductase: PputUW4_01530. Alternatively: GDP-6-deoxy-D-mannose + NADP+ <=> GDP-4-dehydro-6-deoxy-D-mannose + NADPH + H+ (R03399, EC 1.1.1.281). Catalysed by GDP-4-dehydro-6-deoxy-D-mannose reductase: PputUW4_01530.

[Reaction sequence 73]
(1) L-Serine <=> O-Acetyl-L-serine. L-Serine + Acetyl-CoA <=> O-Acetyl-L-serine + CoA (R00586, EC 2.3.1.30). Catalysed by serine O-acetyltransferase: PputUW4_00194, cysE (PputUW4_00926).
(2) O-Acetyl-L-serine + Hydrogen sulfide <=> L-Cysteine. O-Acetyl-L-serine + Hydrogen sulfide <=> L-Cysteine + Acetate (R00897, EC 2.5.1.47). Catalysed by cysteine synthase: PputUW4_01177, cysK (PputUW4_04003).

[Reaction sequence 74]
(1) L-Glutamate <=> gamma-L-Glutamyl-L-cysteine. ATP + L-Glutamate + L-Cysteine <=> ADP + Orthophosphate + gamma-L-Glutamyl-L-cysteine (R00894, EC 6.3.2.2). Catalysed by glutamate---cysteine ligase: gshA (PputUW4_00201).
(2) gamma-L-Glutamyl-L-cysteine <=> Glutathione. ATP + gamma-L-Glutamyl-L-cysteine + Glycine <=> ADP + Orthophosphate + Glutathione (R00497, EC 6.3.2.3). Catalysed by glutathione synthase: gshB (PputUW4_05106).

[Reaction sequence 75]
(1) L-Proline <=> (S)-1-Pyrroline-5-carboxylate. L-Proline + Quinone <=> (S)-1-Pyrroline-5-carboxylate + Hydroquinone (R01253, EC 1.5.5.2). Catalysed by RHH-type transcriptional regulator, proline utilization regulon repressor / proline dehydrogenase / delta 1-pyrroline-5-carboxylate dehydrogenase: putA (PputUW4_00387).
(2) (S)-1-Pyrroline-5-carboxylate <=> L-Glutamate 5-semialdehyde. L-Glutamate 5-semialdehyde <=> (S)-1-Pyrroline-5-carboxylate + H2O (R03314). Non-enzymatic.
(3) L-Glutamate 5-semialdehyde <=> L-Glutamate. L-Glutamate 5-semialdehyde + NADP+ + H2O <=> L-Glutamate + NADPH + H+ (R13148, EC 1.2.1.88). Catalysed by RHH-type transcriptional regulator, proline utilization regulon repressor / proline dehydrogenase / delta 1-pyrroline-5-carboxylate dehydrogenase: putA.

[Reaction sequence 76]
(1) UDP-glucose <=> UDP-glucuronate. UDP-glucose + H2O + 2 NAD+ <=> UDP-glucuronate + 2 NADH + 2 H+ (R00286, EC 1.1.1.22). Catalysed by UDPglucose 6-dehydrogenase: ugd (PputUW4_01987), udg (PputUW4_02777).
(2) UDP-glucuronate <=> UDP-D-galacturonate (R01385, EC 5.1.3.6). Catalysed by UDP-glucuronate 4-epimerase: PputUW4_01986, PputUW4_03050.

[Reaction sequence 77 (genes listed for only part of it)]
(1) Uroporphyrinogen III <=> Precorrin 2. Reaction R03194 (cobA1, cobA2, hemX), as in step 6 of reaction sequence 22.
(2) Precorrin 2 <=> Sirohydrochlorin. Reaction R03947 (cobA1), as in step 7 of reaction sequence 22.
(3) Sirohydrochlorin <=> Cobalt-sirohydrochlorin. Reaction R05807. No gene is listed for this step.
(4) Cobalt-sirohydrochlorin <=> Cobalt-factor III. Cobalt-sirohydrochlorin + S-Adenosyl-L-methionine <=> Cobalt-factor III + S-Adenosyl-L-homocysteine (R05808, EC 2.1.1.151). Catalysed by precorrin-2/cobalt-factor-2 C20-methyltransferase: cobI (PputUW4_00540).
(5) Cobalt-factor III <=> Cobalt-precorrin 4. S-Adenosyl-L-methionine + Cobalt-factor III + Reduced acceptor <=> S-Adenosyl-L-homocysteine + Cobalt-precorrin 4 + Acceptor (R11580, EC 2.1.1.272). Catalysed by cobalt-precorrin 5A hydrolase / cobalt-factor III methyltransferase / precorrin-3B C17-methyltransferase: cobJ (PputUW4_00541).
(6) Cobalt-precorrin 4 <=> Cobalt-precorrin 5A. Cobalt-precorrin 4 + S-Adenosyl-L-methionine <=> Cobalt-precorrin 5A + S-Adenosyl-L-homocysteine (R05810, EC 2.1.1.271). Catalysed by precorrin-4/cobalt-precorrin-4 C11-methyltransferase: cobM (PputUW4_02357).
(7) Cobalt-precorrin 5A <=> Cobalt-precorrin 5B. Cobalt-precorrin 5A + H2O <=> Cobalt-precorrin 5B + Acetaldehyde (R07772, EC 3.7.1.12). Catalysed by cobalt-precorrin 5A hydrolase: cbiG (PputUW4_02358); cobalt-precorrin 5A hydrolase / cobalt-factor III methyltransferase / precorrin-3B C17-methyltransferase: cobJ.
(8) Cobalt-precorrin 5B <=> Cobalt-precorrin 6. Cobalt-precorrin 5B + S-Adenosyl-L-methionine <=> Cobalt-precorrin 6 + S-Adenosyl-L-homocysteine (R07773, EC 2.1.1.195). Catalysed by cobalt-precorrin-5B (C1)-methyltransferase: cbiD (PputUW4_00535).
(9) Cobalt-precorrin 6 <=> Cobalt-dihydro-precorrin 6. Cobalt-precorrin 6 + NADH + H+ <=> Cobalt-dihydro-precorrin 6 + NAD+ (R05812, EC 1.3.1.106). Catalysed by precorrin-6A/cobalt-precorrin-6A reductase: cobK (PputUW4_00534).
(10) Cobalt-dihydro-precorrin 6 <=> Cobalt-precorrin 7. Cobalt-dihydro-precorrin 6 + S-Adenosyl-L-methionine <=> Cobalt-precorrin 7 + S-Adenosyl-L-homocysteine + CO2 (R07774, EC 2.1.1.196). Catalysed by precorrin-6B C5,15-methyltransferase / cobalt-precorrin-6B C5,C15-methyltransferase: cobL (PputUW4_00536).
(11) Cobalt-precorrin 7 <=> Cobalt-precorrin 8. Cobalt-precorrin 7 + S-Adenosyl-L-methionine <=> Cobalt-precorrin 8 + S-Adenosyl-L-homocysteine (R07775, EC 2.1.1.289). Catalysed by precorrin-6B C5,15-methyltransferase / cobalt-precorrin-6B C5,C15-methyltransferase: cobL.
(12) Cobalt-precorrin 8 <=> Cobyrinate (R05814, EC 5.4.99.60). Catalysed by precorrin-8X/cobalt-precorrin-8 methylmutase: cobH (PputUW4_00539).
(13) Cobyrinate <=> Cob(II)yrinate a,c diamide. Cobyrinate + 2 L-Glutamine + 2 ATP + 2 H2O <=> Cob(II)yrinate a,c diamide + 2 L-Glutamate + 2 ADP + 2 Orthophosphate (R05815, EC 6.3.5.11). Catalysed by cobyrinic acid a,c-diamide synthase: cobB (PputUW4_03774).

[Reaction sequence 78]
(1) Uroporphyrinogen III <=> Precorrin 2. Reaction R03194 (cobA1, cobA2, hemX), as in step 6 of reaction sequence 22.
(2) Precorrin 2 <=> Precorrin 3A. S-Adenosyl-L-methionine + Precorrin 2 <=> S-Adenosyl-L-homocysteine + Precorrin 3A + H+ (R03948, EC 2.1.1.130). Catalysed by precorrin-2/cobalt-factor-2 C20-methyltransferase: cobI.
(3) Precorrin 3A <=> Precorrin 3B. Precorrin 3A + Oxygen + NADH + H+ <=> Precorrin 3B + NAD+ + H2O (R05217, EC 1.14.13.83). Catalysed by precorrin-3B synthase: cobG (PputUW4_00538).
(4) Precorrin 3B <=> Precorrin 4. S-Adenosyl-L-methionine + Precorrin 3B <=> S-Adenosyl-L-homocysteine + Precorrin 4 (R05180, EC 2.1.1.131). Catalysed by cobalt-precorrin 5A hydrolase / cobalt-factor III methyltransferase / precorrin-3B C17-methyltransferase: cobJ.
(5) Precorrin 4 <=> Precorrin 5. S-Adenosyl-L-methionine + Precorrin 4 <=> S-Adenosyl-L-homocysteine + Precorrin 5 (R05181, EC 2.1.1.133). Catalysed by precorrin-4/cobalt-precorrin-4 C11-methyltransferase: cobM.
(6) Precorrin 5 <=> Precorrin 6X. Precorrin 6X + Acetate + S-Adenosyl-L-homocysteine <=> Precorrin 5 + S-Adenosyl-L-methionine + H2O (R05219, EC 2.1.1.152). Catalysed by precorrin-6A synthase: cobF (PputUW4_03212).
(7) Precorrin 6X <=> Precorrin 6Y. Precorrin 6Y + NADP+ <=> Precorrin 6X + NADPH + H+ (R05150, EC 1.3.1.54). Catalysed by precorrin-6A/cobalt-precorrin-6A reductase: cobK.
(8) Precorrin 6Y <=> Precorrin 8X. 2 S-Adenosyl-L-methionine + Precorrin 6Y <=> 2 S-Adenosyl-L-homocysteine + Precorrin 8X + CO2 (R05149, EC 2.1.1.132). Catalysed by precorrin-6B C5,15-methyltransferase / cobalt-precorrin-6B C5,C15-methyltransferase: cobL.
(9) Precorrin 8X <=> Hydrogenobyrinate (R05177, EC 5.4.99.61). Catalysed by precorrin-8X/cobalt-precorrin-8 methylmutase: cobH.
(10) Hydrogenobyrinate <=> Hydrogenobyrinate a,c diamide. Hydrogenobyrinate + 2 L-Glutamine + 2 ATP + 2 H2O <=> Hydrogenobyrinate a,c diamide + 2 Orthophosphate + 2 L-Glutamate + 2 ADP (R05224, EC 6.3.5.9). Catalysed by cobyrinic acid a,c-diamide synthase: cobB.
(11) Hydrogenobyrinate a,c diamide <=> Cob(II)yrinate a,c diamide. Hydrogenobyrinate a,c diamide + Cobalt ion + ATP + H2O <=> Cob(II)yrinate a,c diamide + Orthophosphate + ADP + H+ (R05227, EC 6.6.1.2). Catalysed by cobaltochelatase CobN: cobN (PputUW4_02362).

[Reaction sequence 79 (genes listed for only part of it)]
(1) UDP-N-acetyl-alpha-D-glucosamine <=> UDP-3-O-(3-hydroxytetradecanoyl)-N-acetylglucosamine. (3R)-3-Hydroxytetradecanoyl-[acyl-carrier protein] + UDP-N-acetyl-alpha-D-glucosamine <=> Acyl-carrier protein + UDP-3-O-(3-hydroxytetradecanoyl)-N-acetylglucosamine (R04567, EC 2.3.1.129). Catalysed by UDP-N-acetylglucosamine acyltransferase: lpxA (PputUW4_01100).
(2) UDP-3-O-(3-hydroxytetradecanoyl)-N-acetylglucosamine <=> UDP-3-O-(3-hydroxytetradecanoyl)-D-glucosamine. UDP-3-O-(3-hydroxytetradecanoyl)-N-acetylglucosamine + H2O <=> UDP-3-O-(3-hydroxytetradecanoyl)-D-glucosamine + Acetate (R04587, EC 3.5.1.108). Catalysed by UDP-3-O-[3-hydroxymyristoyl] N-acetylglucosamine deacetylase: lpxC (PputUW4_04497).
(3) UDP-3-O-(3-hydroxytetradecanoyl)-D-glucosamine <=> UDP-2,3-bis(3-hydroxytetradecanoyl)glucosamine. UDP-3-O-(3-hydroxytetradecanoyl)-D-glucosamine + (3R)-3-Hydroxytetradecanoyl-[acyl-carrier protein] <=> UDP-2,3-bis(3-hydroxytetradecanoyl)glucosamine + Acyl-carrier protein (R04550, EC 2.3.1.191). Catalysed by UDP-3-O-[3-hydroxymyristoyl] glucosamine N-acyltransferase: lpxD (PputUW4_01098).
(4) UDP-2,3-bis(3-hydroxytetradecanoyl)glucosamine <=> Lipid X. UDP-2,3-bis(3-hydroxytetradecanoyl)glucosamine + H2O <=> UMP + Lipid X (R04549, EC 3.6.1.54). Catalysed by UDP-2,3-diacylglucosamine hydrolase: lpxH (PputUW4_01777).
(5) UDP-2,3-bis(3-hydroxytetradecanoyl)glucosamine + Lipid X <=> Lipid A disaccharide. UDP-2,3-bis(3-hydroxytetradecanoyl)glucosamine + Lipid X <=> UDP + Lipid A disaccharide (R04606, EC 2.4.1.182). Catalysed by lipid-A-disaccharide synthase: lpxB (PputUW4_01101).
(6) Lipid A disaccharide <=> 2,3,2'3'-Tetrakis(3-hydroxytetradecanoyl)-D-glucosaminyl-1,6-beta-D-glucosamine 1,4'-bisphosphate. ATP + Lipid A disaccharide <=> ADP + 2,3,2'3'-Tetrakis(3-hydroxytetradecanoyl)-D-glucosaminyl-1,6-beta-D-glucosamine 1,4'-bisphosphate (R04657, EC 2.7.1.130). Catalysed by tetraacyldisaccharide 4'-kinase: lpxK (PputUW4_04051).
(7) 2,3,2'3'-Tetrakis(3-hydroxytetradecanoyl)-D-glucosaminyl-1,6-beta-D-glucosamine 1,4'-bisphosphate <=> 3-Deoxy-D-manno-octulosonyl-lipid IV(A). 2,3,2'3'-Tetrakis(3-hydroxytetradecanoyl)-D-glucosaminyl-1,6-beta-D-glucosamine 1,4'-bisphosphate + CMP-3-deoxy-D-manno-octulosonate <=> 3-Deoxy-D-manno-octulosonyl-lipid IV(A) + CMP (R04658, EC 2.4.99.12). Catalysed by 3-deoxy-D-manno-octulosonic-acid transferase: waaA (PputUW4_00419).
(8) 3-Deoxy-D-manno-octulosonyl-lipid IV(A) <=> KDO2-lipid IVA. 3-Deoxy-D-manno-octulosonyl-lipid IV(A) + CMP-3-deoxy-D-manno-octulosonate <=> KDO2-lipid IVA + CMP (R05074, EC 2.4.99.13). Catalysed by 3-deoxy-D-manno-octulosonic-acid transferase: waaA.
(9) KDO2-lipid IVA <=> Lauroyl-KDO2-lipid IV(A). Dodecanoyl-[acyl-carrier protein] + KDO2-lipid IVA <=> Lauroyl-KDO2-lipid IV(A) + Acyl-carrier protein (R05146, EC 2.3.1.241). Catalysed by Kdo2-lipid IVA lauroyltransferase/acyltransferase: htrB (PputUW4_00010), lpxL (PputUW4_03724).
(10) Lauroyl-KDO2-lipid IV(A) <=> KDO2-lipid A. Reaction R05075. No gene is listed for this step.

[Reaction sequence 80 (genes listed for only part of it)]
(1) Acetyl-CoA <=> Pyruvate. Reaction R01196 or R10866. No gene is listed for this step.
(2) Pyruvate <=> Phosphoenolpyruvate. ATP + Pyruvate + H2O <=> AMP + Phosphoenolpyruvate + Orthophosphate (R00199, EC 2.7.9.2). Catalysed by pyruvate, water dikinase: ppsA (PputUW4_03653).
(3) Phosphoenolpyruvate <=> Oxaloacetate. Orthophosphate + Oxaloacetate <=> H2O + Phosphoenolpyruvate + CO2 (R00345, EC 4.1.1.31). Catalysed by phosphoenolpyruvate carboxylase: ppc (PputUW4_01057).
* Alternative to steps 2-3: Pyruvate <=> Oxaloacetate. ATP + Pyruvate + HCO3- <=> ADP + Orthophosphate + Oxaloacetate (R00344, EC 6.4.1.1). Catalysed by pyruvate carboxylase subunit A: pycA (PputUW4_05384); pyruvate carboxylase subunit B: pycB (PputUW4_05383).
(4) Oxaloacetate <=> (S)-Malate. Reaction R00342. No gene is listed for this step.
(5) (S)-Malate <=> Fumarate. Reaction R01082 (PputUW4_04340, fumC), as in step 9 of reaction sequence 3.
(6) Fumarate <=> Succinate. Reaction R02164 (sdhA, sdhB, sdhC, sdhD), as in step 8 of reaction sequence 3.
(7) Succinate <=> Succinyl-CoA. Reaction R00405 (sucD, sucC), as in step 7 of reaction sequence 3.
(8) Succinyl-CoA <=> 2-Oxoglutarate. Reaction R01197. No gene is listed for this step.
(9) 2-Oxoglutarate <=> Isocitrate. Reaction R00267 (icd1, icd2), as in step 3 of reaction sequence 3.
(10) Isocitrate <=> cis-Aconitate. Reaction R01900 (acnA1, acnB), as in step 2 of reaction sequence 3.
(11) cis-Aconitate <=> Citrate. Reaction R01325 (acnA1, acnB), as in step 2 of reaction sequence 3.
(12) Citrate <=> (3S)-Citryl-CoA. Reaction R01322. No gene is listed for this step.
(13) (3S)-Citryl-CoA <=> Oxaloacetate + Acetyl-CoA. Reaction R00354. No gene is listed for this step.

[Reaction sequence 81 (genes listed for only part of it)]
(1) D-Glyceraldehyde 3-phosphate + Pyruvate <=> 1-Deoxy-D-xylulose 5-phosphate. Pyruvate + D-Glyceraldehyde 3-phosphate <=> 1-Deoxy-D-xylulose 5-phosphate + CO2 (R05636, EC 2.2.1.7). Catalysed by 1-deoxy-D-xylulose-5-phosphate synthase: dxs (PputUW4_04818).
(2) 1-Deoxy-D-xylulose 5-phosphate <=> 2-C-Methyl-D-erythritol 4-phosphate. 2-C-Methyl-D-erythritol 4-phosphate + NADP+ <=> 1-Deoxy-D-xylulose 5-phosphate + NADPH + H+ (R05688, EC 1.1.1.267). Catalysed by 1-deoxy-D-xylulose-5-phosphate reductoisomerase: dxr (PputUW4_01094).
(3) 2-C-Methyl-D-erythritol 4-phosphate <=> 4-(Cytidine 5'-diphospho)-2-C-methyl-D-erythritol. 2-C-Methyl-D-erythritol 4-phosphate + CTP <=> 4-(Cytidine 5'-diphospho)-2-C-methyl-D-erythritol + Diphosphate (R05633, EC 2.7.7.60). Catalysed by 2-C-methyl-D-erythritol 4-phosphate cytidylyltransferase: ispD (PputUW4_01110).
(4) 4-(Cytidine 5'-diphospho)-2-C-methyl-D-erythritol <=> 2-Phospho-4-(cytidine 5'-diphospho)-2-C-methyl-D-erythritol. 4-(Cytidine 5'-diphospho)-2-C-methyl-D-erythritol + ATP <=> 2-Phospho-4-(cytidine 5'-diphospho)-2-C-methyl-D-erythritol + ADP (R05634, EC 2.7.1.148). Catalysed by 4-diphosphocytidyl-2-C-methyl-D-erythritol kinase: ispE (PputUW4_04581).
(5) 2-Phospho-4-(cytidine 5'-diphospho)-2-C-methyl-D-erythritol <=> 2-C-Methyl-D-erythritol 2,4-cyclodiphosphate. 2-Phospho-4-(cytidine 5'-diphospho)-2-C-methyl-D-erythritol <=> 2-C-Methyl-D-erythritol 2,4-cyclodiphosphate + CMP (R05637, EC 4.6.1.12). Catalysed by 2-C-methyl-D-erythritol 2,4-cyclodiphosphate synthase: ispF (PputUW4_01114).
(6) 2-C-Methyl-D-erythritol 2,4-cyclodiphosphate <=> 1-Hydroxy-2-methyl-2-butenyl 4-diphosphate. 2-C-Methyl-D-erythritol 2,4-cyclodiphosphate + 2 Reduced ferredoxin <=> 1-Hydroxy-2-methyl-2-butenyl 4-diphosphate + H2O + 2 Oxidized ferredoxin (R08689, EC 1.17.7.1). Catalysed by (E)-4-hydroxy-3-methylbut-2-enyl-diphosphate synthase: ispG (PputUW4_00939). Alternatively: 1-Hydroxy-2-methyl-2-butenyl 4-diphosphate + H2O + Oxidized flavodoxin <=> 2-C-Methyl-D-erythritol 2,4-cyclodiphosphate + Reduced flavodoxin (R10859, EC 1.17.7.3). Catalysed by (E)-4-hydroxy-3-methylbut-2-enyl-diphosphate synthase: ispG.
(7) 1-Hydroxy-2-methyl-2-butenyl 4-diphosphate <=> Isopentenyl diphosphate. 1-Hydroxy-2-methyl-2-butenyl 4-diphosphate + 2 Reduced ferredoxin + 2 H+ <=> Isopentenyl diphosphate + 2 Oxidized ferredoxin + H2O (R05884, EC 1.17.7.4). Catalysed by 4-hydroxy-3-methylbut-2-en-1-yl diphosphate reductase: ispH (PputUW4_04665).
(8) Isopentenyl diphosphate <=> Dimethylallyl diphosphate. Reaction R01123. No gene is listed for this step.

[Reaction sequence 82 (genes listed for only part of it)]
(1) Catechol <=> 2-Hydroxymuconate semialdehyde. Reaction R00816. No gene is listed for this step.
(2) 2-Hydroxymuconate semialdehyde <=> 2-Hydroxymuconate. Reaction R02762. No gene is listed for this step.
(3) 2-Hydroxymuconate <=> gamma-Oxalocrotonate (R03966, EC 5.3.2.6). Catalysed by 4-oxalocrotonate tautomerase: dmpI (PputUW4_00243).
(4) gamma-Oxalocrotonate <=> 2-Hydroxy-2,4-pentadienoate. Reaction R02602. No gene is listed for this step.
(5) 2-Hydroxy-2,4-pentadienoate <=> 4-Hydroxy-2-oxopentanoate. 2-Hydroxy-2,4-pentadienoate + H2O <=> 4-Hydroxy-2-oxopentanoate (R02601, EC 4.2.1.80). Catalysed by 2-oxopent-4-enoate/cis-2-oxohex-4-enoate hydratase: mhpD (PputUW4_01660).
(6) 4-Hydroxy-2-oxopentanoate <=> Pyruvate + Acetaldehyde. Acetaldehyde + Pyruvate <=> 4-Hydroxy-2-oxopentanoate (R00750, EC 4.1.3.39). Catalysed by 4-hydroxy-2-oxovalerate/4-hydroxy-2-oxohexanoate aldolase: mhpE (PputUW4_01662).
(7) Acetaldehyde <=> Acetyl-CoA. Acetaldehyde + CoA + NAD+ <=> Acetyl-CoA + NADH + H+ (R00228, EC 1.2.1.10). Catalysed by acetaldehyde/propanal dehydrogenase: mhpF (PputUW4_01661).
(8) New starting compound: 4-Methylcatechol <=> 2-Hydroxy-5-methyl-cis,cis-muconic semialdehyde. Reaction R05295. No gene is listed for this step.
(9) 2-Hydroxy-5-methyl-cis,cis-muconic semialdehyde <=> 2-Hydroxy-5-methyl-cis,cis-muconate. Reaction R05353. No gene is listed for this step.
(10) 2-Hydroxy-5-methyl-cis,cis-muconate <=> 2-Oxo-5-methyl-cis-muconate (R05389, EC 5.3.2.6). Catalysed by 4-oxalocrotonate tautomerase: dmpI.
(11) 2-Oxo-5-methyl-cis-muconate <=> 2-Hydroxy-cis-hex-2,4-dienoate. Reaction R05374. No gene is listed for this step.
(12) 2-Hydroxy-cis-hex-2,4-dienoate <=> 4-Hydroxy-2-oxohexanoic acid. 2-Hydroxy-cis-hex-2,4-dienoate + H2O <=> 4-Hydroxy-2-oxohexanoic acid (R05864, EC 4.2.1.132). Catalysed by 2-oxopent-4-enoate/cis-2-oxohex-4-enoate hydratase: mhpD.
(13) 4-Hydroxy-2-oxohexanoic acid <=> Pyruvate + Propanal. Propanal + Pyruvate <=> 4-Hydroxy-2-oxohexanoic acid (R05298, EC 4.1.3.43). Catalysed by 4-hydroxy-2-oxovalerate/4-hydroxy-2-oxohexanoate aldolase: mhpE.
(14) Propanal <=> Propanoyl-CoA. Propanal + NAD+ + CoA <=> Propanoyl-CoA + NADH + H+ (R09097, EC 1.2.1.87). Catalysed by acetaldehyde/propanal dehydrogenase: mhpF.

[Reaction sequence 83 (genes listed for only part of it)]
(1) Sulfur-carrier protein <=> Adenylyl-[sulfur-carrier protein]. Reaction R07459. No gene is listed for this step.
(2) Adenylyl-[sulfur-carrier protein] <=> Thiocarboxy-[sulfur-carrier protein]. [Enzyme]-S-sulfanylcysteine + Adenylyl-[sulfur-carrier protein] + Reduced acceptor <=> AMP + Thiocarboxy-[sulfur-carrier protein] + [Enzyme]-cysteine + Acceptor (R07461, EC 2.8.1.4). Catalysed by tRNA uracil 4-sulfurtransferase: thiI (PputUW4_00286).
(3) New starting compound: Glycine <=> Iminoglycine. Glycine + Oxygen <=> Iminoglycine + Hydrogen peroxide (R07463, EC 1.4.3.19). Catalysed by glycine oxidase: thiO (PputUW4_04657).
(4) 1-Deoxy-D-xylulose 5-phosphate + Iminoglycine + Thiocarboxy-[sulfur-carrier protein] <=> 2-[(2R,5Z)-2-Carboxy-4-methylthiazol-5(2H)-ylidene]ethyl phosphate. 1-Deoxy-D-xylulose 5-phosphate + Iminoglycine + Thiocarboxy-[sulfur-carrier protein] <=> 2-[(2R,5Z)-2-Carboxy-4-methylthiazol-5(2H)-ylidene]ethyl phosphate + Sulfur-carrier protein + 2 H2O (R10247, EC 2.8.1.10). Catalysed by thiazole synthase: thiG (PputUW4_05127).
(5) 2-[(2R,5Z)-2-Carboxy-4-methylthiazol-5(2H)-ylidene]ethyl phosphate <=> 2-(2-Carboxy-4-methylthiazol-5-yl)ethyl phosphate. Reaction R09977. No gene is listed for this step.
(6) New starting compound: Aminoimidazole ribotide <=> 4-Amino-2-methyl-5-(phosphooxymethyl)pyrimidine. Aminoimidazole ribotide + S-Adenosyl-L-methionine <=> 4-Amino-2-methyl-5-(phosphooxymethyl)pyrimidine + 5'-Deoxyadenosine + L-Methionine + Formate + CO (R03472, EC 4.1.99.17). Catalysed by phosphomethylpyrimidine synthase: thiC (PputUW4_00421).
(7) 4-Amino-2-methyl-5-(phosphooxymethyl)pyrimidine <=> 4-Amino-5-hydroxymethyl-2-methylpyrimidine diphosphate. ATP + 4-Amino-2-methyl-5-(phosphooxymethyl)pyrimidine <=> ADP + 4-Amino-5-hydroxymethyl-2-methylpyrimidine diphosphate (R04509, EC 2.7.4.7). Catalysed by hydroxymethylpyrimidine/phosphomethylpyrimidine kinase: PputUW4_04758.
(8) 4-Amino-5-hydroxymethyl-2-methylpyrimidine diphosphate + 2-(2-Carboxy-4-methylthiazol-5-yl)ethyl phosphate <=> Thiamin monophosphate. 4-Amino-5-hydroxymethyl-2-methylpyrimidine diphosphate + 2-(2-Carboxy-4-methylthiazol-5-yl)ethyl phosphate <=> Thiamin monophosphate + Diphosphate + CO2 (R10712, EC 2.5.1.3). Catalysed by thiamine-phosphate pyrophosphorylase: PputUW4_04759.
(9) Thiamin monophosphate <=> Thiamin diphosphate. ATP + Thiamin monophosphate <=> ADP + Thiamin diphosphate (R00617, EC 2.7.4.16). Catalysed by thiamine-monophosphate kinase: thiL (PputUW4_04825).

[Reaction sequence 84]
(1) L-Glutamine <=> Carbamoyl phosphate. 2 ATP + L-Glutamine + HCO3- + H2O <=> 2 ADP + Orthophosphate + L-Glutamate + Carbamoyl phosphate (R00575, EC 6.3.5.5). Catalysed by carbamoyl-phosphate synthase large subunit: carB (PputUW4_00694); carbamoyl-phosphate synthase small subunit: carA (PputUW4_00693).
(2) Carbamoyl phosphate <=> N-Carbamoyl-L-aspartate. Carbamoyl phosphate + L-Aspartate <=> Orthophosphate + N-Carbamoyl-L-aspartate (R01397, EC 2.1.3.2). Catalysed by aspartate carbamoyltransferase catalytic subunit: pyrB (PputUW4_05111).
(3) N-Carbamoyl-L-aspartate <=> (S)-Dihydroorotate. (S)-Dihydroorotate + H2O <=> N-Carbamoyl-L-aspartate (R01993, EC 3.5.2.3). Catalysed by dihydroorotase: pyrC1 (PputUW4_04404), pyrC2 (PputUW4_05112).
(4) (S)-Dihydroorotate <=> Orotate. (S)-Dihydroorotate + Quinone <=> Orotate + Hydroquinone (R01868, EC 1.3.5.2). Catalysed by dihydroorotate dehydrogenase: pyrD2 (PputUW4_03610).
(5) Orotate + 5-Phospho-alpha-D-ribose 1-diphosphate <=> Orotidine 5'-phosphate. Orotidine 5'-phosphate + Diphosphate <=> Orotate + 5-Phospho-alpha-D-ribose 1-diphosphate (R01870, EC 2.4.2.10). Catalysed by orotate phosphoribosyltransferase: pyrE (PputUW4_05328).
(6) Orotidine 5'-phosphate <=> UMP. Orotidine 5'-phosphate <=> UMP + CO2 (R00965, EC 4.1.1.23). Catalysed by orotidine-5'-phosphate decarboxylase: pyrF (PputUW4_04085).

[Reaction sequence 85 (genes listed for only part of it)]
(1) Glycine <=> L-Serine. Reaction R00945 (glyA1, glyA2, glyA3), as in step 4 of reaction sequence 27.
(2) L-Serine <=> Hydroxypyruvate. Reaction R00588. No gene is listed for this step.
(3) Hydroxypyruvate <=> D-Glycerate. D-Glycerate + NAD+ <=> Hydroxypyruvate + NADH + H+ (R01388, EC 1.1.1.29, 1.1.1.81). Catalysed by glycerate dehydrogenase: hprA (PputUW4_04545); glyoxylate/hydroxypyruvate/2-ketogluconate reductase: PputUW4_00843.
(4) D-Glycerate <=> 2-Phospho-D-glycerate. D-Glycerate + ATP <=> 2-Phospho-D-glycerate + ADP (R08572, EC 2.7.1.165). Catalysed by glycerate 2-kinase: glxK (PputUW4_02428); glycerate 2-kinase: PputUW4_03822.
(5) 2-Phospho-D-glycerate <=> Phosphoenolpyruvate. Reaction R00658 (eno), as in step 2 of reaction sequence 20.
(6) Phosphoenolpyruvate <=> Oxaloacetate. Reaction R00345 (ppc), as in step 3 of reaction sequence 80.
(7) Oxaloacetate <=> (S)-Malate. Reaction R00342. No gene is listed for this step.
(8) (S)-Malate <=> L-Malyl-CoA. Reaction R01256. No gene is listed for this step.
(9) L-Malyl-CoA <=> Glyoxylate. Reaction R00473. No gene is listed for this step.
(10) Glyoxylate <=> Glycine. Reaction R00588. No gene is listed for this step.

[Reaction sequence 86]
(1) Acetyl-CoA + Oxaloacetate <=> Citrate. Reaction R00351 (gltA, prpC), as in step 1 of reaction sequence 3.
(2) Citrate <=> cis-Aconitate. Reaction R01325 (acnA1, acnB), as in step 2 of reaction sequence 3.
(3) cis-Aconitate <=> Isocitrate. Reaction R01900 (acnA1, acnB), as in step 2 of reaction sequence 3.
(4) Isocitrate <=> Glyoxylate. Isocitrate <=> Succinate + Glyoxylate (R00479, EC 4.1.3.1). Catalysed by isocitrate/methylisocitrate lyase: aceA.
(5) Acetyl-CoA + Glyoxylate <=> (S)-Malate. (S)-Malate + CoA <=> Acetyl-CoA + H2O + Glyoxylate (R00472, EC 2.3.3.9). Catalysed by malate synthase: glcB (PputUW4_04990).

Name of this pathway: Metabolic pathways - Pseudomonas sp. UW4
KEGG pathway ppuu01100
